Lactobacillus equigenerosi strain NRIC 0697 (Tjmoutinho/Lactobacillus): Glycolysis / Gluconeogenesis
Organism: Limosilactobacillus equigenerosi
20 reactions and 23 genes.
The model file names no subsystems; reactions are grouped by the subsystem or pathway that their identifiers have in BiGG, VMH, KEGG or MetaCyc, so a group may be only a fragment of its pathway.

1. ITP:oxaloacetate carboxy-lyase (adding ITP; phosphoenolpyruvate-forming), EC 4.1.1.32
   Oxaloacetate + ITP <=> CO2 + Phosphoenolpyruvate + IDP  (cytosol)
   Genes: 417373_._4_._peg_._518

2. ATP:pyruvate 2-O-phosphotransferase, EC 2.7.1.40
   ATP + Pyruvate <=> ADP + Phosphoenolpyruvate + H+  (cytosol)
   Genes: 417373_._4_._peg_._785

3. 2-phospho-D-glycerate hydro-lyase (phosphoenolpyruvate-forming), EC 4.2.1.11
   2-Phospho-D-glycerate <=> H2O + Phosphoenolpyruvate  (cytosol)
   Genes: 417373_._4_._peg_._300

4. Salicin 6-phosphate glucohydrolase, EC 3.2.1.86
   H2O + Salicin-6P => beta-D-Glucose 6-phosphate + Saligenin  (cytosol)
   Genes: 417373_._4_._peg_._1010 or 417373_._4_._peg_._1010

5. beta-D-Glucose 6-phosphate ketol-isomerase, EC 5.3.1.9
   beta-D-Glucose 6-phosphate <=> D-fructose-6-phosphate  (cytosol)
   Genes: 417373_._4_._peg_._333

6. ATP:beta-D-glucose 6-phosphotransferase, EC 2.7.1.1, 2.7.1.2
   ATP + beta-D-Glucose <=> ADP + H+ + beta-D-Glucose 6-phosphate  (cytosol)
   Genes: 417373_._4_._peg_._836

7. alpha-D-Glucose 6-phosphate ketol-isomerase, EC 5.1.3.15, 5.3.1.9
   D-glucose-6-phosphate <=> beta-D-Glucose 6-phosphate  (cytosol)
   Genes: 417373_._4_._peg_._333

8. D-Glyceraldehyde-3-phosphate:NAD+ oxidoreductase(phosphorylating), EC 1.2.1.12, 1.2.1.59
   NAD + Phosphate + Glyceraldehyde3-phosphate <=> NADH + H+ + 1,3-Bisphospho-D-glycerate  (cytosol)
   Genes: 417373_._4_._peg_._298

9. ATP:3-phospho-D-glycerate 1-phosphotransferase, EC 2.7.2.3
   ATP + 3-Phosphoglycerate <=> ADP + 1,3-Bisphospho-D-glycerate  (cytosol)
   Genes: 417373_._4_._peg_._299

10. GTP:oxaloacetate carboxy-lyase (adding GTP;phosphoenolpyruvate-forming), EC 4.1.1.32
   Oxaloacetate + GTP => CO2 + GDP + Phosphoenolpyruvate  (cytosol)
   Genes: 417373_._4_._peg_._518

11. (S)-Lactate:NAD+ oxidoreductase, EC 1.1.1.27
   NAD + L-Lactate <=> NADH + Pyruvate + H+  (cytosol)
   Genes: (417373_._4_._peg_._1019 or 417373_._4_._peg_._1140 or 417373_._4_._peg_._1400) or (417373_._4_._peg_._1019 or 417373_._4_._peg_._1140 or 417373_._4_._peg_._1400)

12. pyruvate:thiamin diphosphate acetaldehydetransferase (decarboxylating), EC 1.2.4.1, 2.2.1.6, 4.1.1.1
   Pyruvate + TPP + H+ => CO2 + 2-Hydroxyethyl-ThPP  (cytosol)
   Genes: 417373_._4_._peg_._1417 and 417373_._4_._peg_._1418

13. 2-(alpha-Hydroxyethyl)thiamine diphosphate:lipoamide, EC 1.2.4.1
   Lipoamide + 2-Hydroxyethyl-ThPP <=> TPP + S-Acetyldihydrolipoamide  (cytosol)
   Genes: 417373_._4_._peg_._1417 and 417373_._4_._peg_._1418

14. acetyl-CoA:enzyme N6-(dihydrolipoyl)lysine S-acetyltransferase, EC 2.3.1.12
   Acetyl-CoA + Dihydrolipoamide <=> CoA + S-Acetyldihydrolipoamide  (cytosol)
   Genes: 417373_._4_._peg_._1419

15. D-glyceraldehyde-3-phosphate aldose-ketose-isomerase, EC 5.3.1.1
   Glyceraldehyde3-phosphate <=> Glycerone-phosphate  (cytosol)
   Genes: 417373_._4_._peg_._684

16. Arbutin 6-phosphate glucohydrolase, EC 3.2.1.86
   H2O + Arbutin-6P => Quinol + beta-D-Glucose 6-phosphate  (cytosol)
   Genes: 417373_._4_._peg_._1010 or 417373_._4_._peg_._1010

17. 2-Phospho-D-glycerate 2,3-phosphomutase, EC 5.4.2.1, 5.4.2.11, 5.4.2.12
   2-Phospho-D-glycerate <=> 3-Phosphoglycerate  (cytosol)
   Genes: 417373_._4_._peg_._1168 or 417373_._4_._peg_._4

18. Ethanol:NAD+ oxidoreductase, EC 1.1.1.1, 1.1.1.71
   NAD + Ethanol <=> NADH + H+ + Acetaldehyde  (cytosol)
   Genes: (417373_._4_._peg_._167 or 417373_._4_._peg_._412 or 417373_._4_._peg_._932) or (417373_._4_._peg_._167 or 417373_._4_._peg_._412 or 417373_._4_._peg_._932)

19. alpha-D-Glucose 1-phosphate 1,6-phosphomutase, EC 5.4.2.2, 5.4.2.5
   Glucose-1-phosphate <=> D-glucose-6-phosphate  (cytosol)
   Genes: 417373_._4_._peg_._288 or 417373_._4_._peg_._1319

20. D-glucose 1-epimerase, EC 5.1.3.3
   D-Glucose <=> beta-D-Glucose  (cytosol)
   Genes: 417373_._4_._peg_._185

Genes: 417373_._4_._peg_._1417, 417373_._4_._peg_._1418, 417373_._4_._peg_._518, 417373_._4_._peg_._785, 417373_._4_._peg_._1010, 417373_._4_._peg_._298, 417373_._4_._peg_._333, 417373_._4_._peg_._1019, 417373_._4_._peg_._1140, 417373_._4_._peg_._1400, 417373_._4_._peg_._684, 417373_._4_._peg_._1419, 417373_._4_._peg_._836, 417373_._4_._peg_._299, 417373_._4_._peg_._1168, 417373_._4_._peg_._4, 417373_._4_._peg_._167, 417373_._4_._peg_._412, 417373_._4_._peg_._932, 417373_._4_._peg_._300, 417373_._4_._peg_._288, 417373_._4_._peg_._1319, 417373_._4_._peg_._185